Cardiolipin Biosynthesis CL(a-13:0/17:0/a-17:0/i-21:0) (SMP0224323)

Organism: Homo sapiens
Category: Metabolite Pathway / Metabolic

Description
Cardiolipin (CL) is an important component of the inner mitochondrial membrane where it constitutes about 20% of the total lipid composition. It is essential for the optimal function of numerous enzymes that are involved in mitochondrial energy metabolism (Wikipedia). Cardiolipin biosynthesis occurs mainly in the mitochondria, but there also exists an alternative synthesis route for CDP-diacylglycerol that takes place in the endoplasmic reticulum. This second route may supplement this pathway. All membrane-localized enzymes are coloured dark green in the image. First, dihydroxyacetone phosphate (or glycerone phosphate) from glycolysis is used by the cytosolic enzyme glycerol-3-phosphate dehydrogenase [NAD(+)] to synthesize sn-glycerol 3-phosphate. Second, the mitochondrial outer membrane enzyme glycerol-3-phosphate acyltransferase esterifies an acyl-group to the sn-1 position of sn-glycerol 3-phosphate to form 1-acyl-sn-glycerol 3-phosphate (lysophosphatidic acid or LPA). Third, the enzyme 1-acyl-sn-glycerol-3-phosphate acyltransferase converts LPA into phosphatidic acid (PA or 1,2-diacyl-sn-glycerol 3-phosphate) by esterifying an acyl-group to the sn-2 position of the glycerol backbone. PA is then transferred to the inner mitochondrial membrane to continue cardiolipin synthesis. Fourth, magnesium-dependent phosphatidate cytidylyltransferase catalyzes the conversion of PA into CDP-diacylglycerol. Fifth, CDP-diacylglycerol--glycerol-3-phosphate 3-phosphatidyltransferase synthesizes phosphatidylglycerophosphate (PGP). Sixth, phosphatidylglycerophosphatase and protein-tyrosine phosphatase dephosphorylates PGP to form phosphatidylglycerol (PG). Last, cardiolipin synthase catalyzes the synthesis of cardiolipin by transferring a phosphatidyl group from a second CDP-diacylglycerol to PG. It requires a divalent metal cation cofactor.

Reactions among these elements
1. Dihydroxyacetone phosphate + NADH => Glycerol 3-phosphate + NAD; enzyme: Glycerol-3-phosphate dehydrogenase [NAD(+)], cytoplasmic (GPD1)
2. Anteisotridecanoyl-CoA + Glycerol 3-phosphate => Coenzyme A + LysoPA(a-13:0/0:0); enzyme: Glycerol-3-phosphate acyltransferase (GPAM)

Proteins
Glycerol-3-phosphate dehydrogenase [NAD(+)], cytoplasmic (GPD1, P21695); 1-Acyl-sn-glycerol-3-phosphate acyltransferase epsilon (AGPAT5, Q9NUQ2); Phosphatidate cytidylyltransferase 2 (CDS2, O95674); CDP-diacylglycerol--glycerol-3-phosphate 3-phosphatidyltransferase, mitochondrial (PGS1, Q32NB8); Phosphatidylglycerophosphatase and protein-tyrosine phosphatase 1 (PTPMT1, Q8WUK0); Cardiolipin synthase (CRLS1, Q9UJA2); Glycerol-3-phosphate acyltransferase

Genes in the diagram
GPAM

Metabolites
Anteisotridecanoyl-CoA; CDP-DG(a-17:0/i-21:0); Coenzyme A; Cytidine monophosphate; Cytidine triphosphate; Dihydroxyacetone phosphate; Glycerol 3-phosphate; Heptadecanoyl-CoA; Hydrogen Ion; LysoPA(a-13:0/0:0); NAD; NADH; PG(16:0/16:0); Phosphate; Pyrophosphate; Water

References
PMID 16678169, PMID 21173190, PMID 22409430, PMID 18238778, PMID 16460752, PMID 24549054, PMID 7772607, PMID 14702039, PMID 17974005